Transport in Ehrlichia chaffeensis str. Osceola
Subsystem of 1249654.3 (emmamglass/PATHGENN), a genome-scale metabolic model of Ehrlichia chaffeensis str. Osceola. It holds 35 reactions.
The model file names no subsystems; reactions are grouped by the subsystem or pathway that their identifiers have in BiGG, VMH, KEGG or MetaCyc, so a group may be only a fragment of its pathway.

reaction | equation | compartment | EC | gene rule | PMID
magnesium transport in/out via permease (no H+) | Mg [extracellular] -> Mg [cytosol] | several | 1.A.35.-.- | - | -
L-tyrosine transport via diffusion (extracellular to periplasm) | L-Tyrosine [extracellular] -> L-Tyrosine [cytosol] | several | - | - | -
L-arginine transport via diffusion | L-Arginine [extracellular] -> L-Arginine [cytosol] | several | - | - | -
Nicotinamide acid uptake | Nicotinamide [extracellular] -> Nicotinamide [cytosol] | several | - | - | -
Pantothenate transport via diffusion (extracellular to periplasm) | PAN [extracellular] -> PAN [cytosol] | several | - | - | -
L-Valine Transport In Via Sodium Symport | Na+ [extracellular] + L-Valine [extracellular] -> L-Valine [cytosol] + Na+ [cytosol] | several | - | - | -
tryptophan uptake | L-Tryptophan [extracellular] -> L-Tryptophan [cytosol] | several | - | - | -
Hypoxanthine transport (periplasm) | HYXN [extracellular] -> HYXN [cytosol] | several | - | - | -
L-cysteine transport via diffusion (extracellular to periplasm) | L-Cysteine [extracellular] -> L-Cysteine [cytosol] | several | - | - | -
L-proline transport via diffusion (extracellular to periplasm) | L-Proline [extracellular] -> L-Proline [cytosol] | several | - | - | -
phosphate transport via diffusion (extracellular to periplasm) | Phosphate [extracellular] -> Phosphate [cytosol] | several | - | - | -
Potassium uptake | K+ [extracellular] -> K+ [cytosol] | several | 1.A.1.-.- | - | -
L-histidine transport via diffusion (extracellular to periplasm) | L-Histidine [extracellular] -> L-Histidine [cytosol] | several | - | - | -
manganese transport in via permease (no H+) | Mn2+ [extracellular] -> Mn2+ [cytosol] | several | - | - | -
Trans-Rxnavi-26433.Ce.Brachyexp.2-Deoxyribose_2-Deoxyribose | Thyminose [extracellular] -> Thyminose [cytosol] | several | - | - | -
Riboflavin permease | Riboflavin [extracellular] -> Riboflavin [cytosol] | several | - | - | -
Folate Transport (Plasma Membrane) | Folate [extracellular] -> Folate [cytosol] | several | - | - | -
L-isoleucine transport via diffusion (extracellular to periplasm) | L-Isoleucine [extracellular] -> L-Isoleucine [cytosol] | several | - | - | -
Vitamin B6 Transport (Plasma Membrane) | Pyridoxol [extracellular] -> Pyridoxol [cytosol] | several | - | - | -
calcium (Ca+2) transport via diffusion (extracellular to periplasm) | Ca2+ [extracellular] -> Ca2+ [cytosol] | several | - | - | -
L-lysine transport via diffusion (extracellular to periplasm) | L-Lysine [extracellular] -> L-Lysine [cytosol] | several | - | - | -
Trans-Rxnbwi-115362.Ce.Maizeexp.Val_Val | L-Valine [extracellular] -> L-Valine [cytosol] | several | - | - | -
chloride (Cl-1) transport via diffusion (extracellular to periplasm) | Cl- [extracellular] -> Cl- [cytosol] | several | - | - | -
cobalt (Co+2) transport via diffusion (extracellular to periplasm) | Co2+ [extracellular] -> Co2+ [cytosol] | several | - | - | -
L-serine transport via diffusion (extracellular to periplasm) | L-Serine [extracellular] -> L-Serine [cytosol] | several | - | - | -
L-methionine transport via diffusion (extracellular to periplasm) | L-Methionine [extracellular] -> L-Methionine [cytosol] | several | - | - | -
L-threonine transport via diffusion (extracellular to periplasm) | L-Threonine [extracellular] -> L-Threonine [cytosol] | several | - | - | -
TRANS-RXN0-240.cp | BIOT [extracellular] -> BIOT [cytosol] | several | - | - | -
L-leucine transport via diffusion (extracellular to periplasm) | L-Leucine [extracellular] -> L-Leucine [cytosol] | several | - | - | -
Trans-Rxnbwi-115362.Ce.Maizeexp.Gly_Gly | Glycine [extracellular] -> Glycine [cytosol] | several | - | - | -
Trans-Rxnbwi-115362.Ce.Maizeexp.Asn_Asn | L-Asparagine [extracellular] -> L-Asparagine [cytosol] | several | - | - | -
L-phenylalanine transport via diffusion (extracellular to periplasm) | L-Phenylalanine [extracellular] -> L-Phenylalanine [cytosol] | several | - | - | -
aspartate-glutamate peroxisomal shuttle | L-Glutamate [extracellular] + L-Aspartate [extracellular] -> L-Glutamate [cytosol] + L-Aspartate [cytosol] | several | - | - | -
D-Glucose Transport Via Pep:Pyr Pts | D-Glucose [extracellular] + Phosphoenolpyruvate [cytosol] -> Pyruvate [cytosol] + D-glucose-6-phosphate [cytosol] | several | - | - | -
L-glutamine transport via diffusion (extracellular to periplasm) | L-Glutamine [extracellular] -> L-Glutamine [cytosol] | several | - | - | -